Glycerolipid metabolism in Aphanizomenon flos-aquae
Subsystem of 1176.0 (lanl/friendlyNets), a genome-scale metabolic model of Aphanizomenon flos-aquae. It holds 3 reactions and 13 genes.
The model file names no subsystems; reactions are grouped by the subsystem or pathway that their identifiers have in BiGG, VMH, KEGG or MetaCyc, so a group may be only a fragment of its pathway.

- NAD + Glycerol <=> Glycerone + NADH + H+ in the cytosol. glycerol:NAD+ 2-oxidoreductase (EC 1.1.1.6), encoded by MBD2278796.1.
- ATP + Glycerol => ADP + H+ + Glycerol-3-phosphate in the cytosol. ATP:glycerol 3-phosphotransferase (EC 2.7.1.30), encoded by MBD2277535.1 or MBD2278659.1 or MBD2280752.1 or MBD2280511.1 or MBD2278067.1 or MBD2277115.1 or MBD2276811.1 or MBD2280711.1 or MBD2280735.1 or MBD2281056.1.
- H2O + NAD + D-Glyceraldehyde => Glycerate + NADH + 2 H+ in the cytosol. D-Glyceraldehyde:NAD+ oxidoreductase (EC 1.2.1.3), encoded by MBD2280800.1 or MBD2277853.1.

Genes: MBD2278796.1, MBD2277535.1, MBD2278659.1, MBD2280752.1, MBD2280511.1, MBD2278067.1, MBD2277115.1, MBD2276811.1, MBD2280711.1, MBD2280735.1, MBD2281056.1, MBD2280800.1, MBD2277853.1